# Fatty acid metabolism - Asaia bogorensis
KEGG pathway abg01212
Organism: Asaia bogorensis (Prokaryotes > Bacteria > Alphaproteobacteria > Asaia)
The steps and any description are KEGG's general ones. This genome's genes are matched to them by orthology.
Class: Pathway map

Fatty acid biosynthesis, elongation (module M00083, complete in this genome):
(1) Acetyl-[acyl-carrier protein] + Malonyl-[acyl-carrier protein] => Acetoacetyl-[acp]. Acetyl-[acyl-carrier protein] + Malonyl-[acyl-carrier protein] <=> Acetoacetyl-[acp] + CO2 + Acyl-carrier protein (R04355, EC 2.3.1.179). Catalysed by 3-oxoacyl-[acyl-carrier-protein] synthase II: fabF (Asbog_00932).
(2) Acetoacetyl-[acp] => (3R)-3-Hydroxybutanoyl-[acyl-carrier protein]. (3R)-3-Hydroxybutanoyl-[acyl-carrier protein] + NADP+ <=> Acetoacetyl-[acp] + NADPH + H+ (R04533, EC 1.1.1.100). Catalysed by 3-oxoacyl-[acyl-carrier protein] reductase: Asbog_00590, Asbog_00930, Asbog_02045, Asbog_02696.
(3) (3R)-3-Hydroxybutanoyl-[acyl-carrier protein] => But-2-enoyl-[acyl-carrier protein]. (3R)-3-Hydroxybutanoyl-[acyl-carrier protein] <=> But-2-enoyl-[acyl-carrier protein] + H2O (R04428, EC 4.2.1.59). Catalysed by 3-hydroxyacyl-[acyl-carrier-protein] dehydratase: fabZ (Asbog_01882).
(4) But-2-enoyl-[acyl-carrier protein] => Butyryl-[acp]. Butyryl-[acp] + NAD+ <=> But-2-enoyl-[acyl-carrier protein] + NADH + H+ (R04429, EC 1.3.1.9). Catalysed by enoyl-[acyl-carrier protein] reductase I: Asbog_01673; enoyl-[acyl-carrier protein] reductase II: Asbog_01162. Alternatively: Butyryl-[acp] + NADP+ <=> But-2-enoyl-[acyl-carrier protein] + NADPH + H+ (R04430, EC 1.3.1.10). Catalysed by enoyl-[acyl-carrier protein] reductase I: Asbog_01673.
(5) Butyryl-[acp] + Malonyl-[acyl-carrier protein] => 3-Oxohexanoyl-[acp]. Butyryl-[acp] + Malonyl-[acyl-carrier protein] <=> 3-Oxohexanoyl-[acp] + CO2 + Acyl-carrier protein (R04952, EC 2.3.1.179). Catalysed by 3-oxoacyl-[acyl-carrier-protein] synthase II: fabF.
(6) 3-Oxohexanoyl-[acp] => (3R)-3-Hydroxyhexanoyl-[acyl-carrier protein]. (3R)-3-Hydroxyhexanoyl-[acyl-carrier protein] + NADP+ <=> 3-Oxohexanoyl-[acp] + NADPH + H+ (R04953, EC 1.1.1.100). Catalysed by 3-oxoacyl-[acyl-carrier protein] reductase: Asbog_00590, Asbog_00930, Asbog_02045, Asbog_02696.
(7) (3R)-3-Hydroxyhexanoyl-[acyl-carrier protein] => trans-Hex-2-enoyl-[acp]. (3R)-3-Hydroxyhexanoyl-[acyl-carrier protein] <=> trans-Hex-2-enoyl-[acp] + H2O (R04954, EC 4.2.1.59). Catalysed by 3-hydroxyacyl-[acyl-carrier-protein] dehydratase: fabZ.
(8) trans-Hex-2-enoyl-[acp] => Hexanoyl-[acp]. Hexanoyl-[acp] + NAD+ <=> trans-Hex-2-enoyl-[acp] + NADH + H+ (R04955, EC 1.3.1.9). Catalysed by enoyl-[acyl-carrier protein] reductase I: Asbog_01673; enoyl-[acyl-carrier protein] reductase II: Asbog_01162. Alternatively: Hexanoyl-[acp] + NADP+ <=> trans-Hex-2-enoyl-[acp] + NADPH + H+ (R04956, EC 1.3.1.10). Catalysed by enoyl-[acyl-carrier protein] reductase I: Asbog_01673.
(9) Hexanoyl-[acp] + Malonyl-[acyl-carrier protein] => 3-Oxooctanoyl-[acp]. Hexanoyl-[acp] + Malonyl-[acyl-carrier protein] <=> 3-Oxooctanoyl-[acp] + CO2 + Acyl-carrier protein (R04957, EC 2.3.1.179). Catalysed by 3-oxoacyl-[acyl-carrier-protein] synthase II: fabF.
(10) 3-Oxooctanoyl-[acp] => (3R)-3-Hydroxyoctanoyl-[acyl-carrier protein]. (3R)-3-Hydroxyoctanoyl-[acyl-carrier protein] + NADP+ <=> 3-Oxooctanoyl-[acp] + NADPH + H+ (R04536, EC 1.1.1.100). Catalysed by 3-oxoacyl-[acyl-carrier protein] reductase: Asbog_00590, Asbog_00930, Asbog_02045, Asbog_02696.
(11) (3R)-3-Hydroxyoctanoyl-[acyl-carrier protein] => trans-Oct-2-enoyl-[acp]. (3R)-3-Hydroxyoctanoyl-[acyl-carrier protein] <=> trans-Oct-2-enoyl-[acp] + H2O (R04537, EC 4.2.1.59). Catalysed by 3-hydroxyacyl-[acyl-carrier-protein] dehydratase: fabZ.
(12) trans-Oct-2-enoyl-[acp] => Octanoyl-[acp]. Octanoyl-[acp] + NAD+ <=> trans-Oct-2-enoyl-[acp] + NADH + H+ (R04958, EC 1.3.1.9). Catalysed by enoyl-[acyl-carrier protein] reductase I: Asbog_01673; enoyl-[acyl-carrier protein] reductase II: Asbog_01162. Alternatively: Octanoyl-[acp] + NADP+ <=> trans-Oct-2-enoyl-[acp] + NADPH + H+ (R04959, EC 1.3.1.10). Catalysed by enoyl-[acyl-carrier protein] reductase I: Asbog_01673.
(13) Octanoyl-[acp] + Malonyl-[acyl-carrier protein] => 3-Oxodecanoyl-[acp]. Octanoyl-[acp] + Malonyl-[acyl-carrier protein] <=> 3-Oxodecanoyl-[acp] + CO2 + Acyl-carrier protein (R04960, EC 2.3.1.179). Catalysed by 3-oxoacyl-[acyl-carrier-protein] synthase II: fabF.
(14) 3-Oxodecanoyl-[acp] => (3R)-3-Hydroxydecanoyl-[acyl-carrier protein]. (3R)-3-Hydroxydecanoyl-[acyl-carrier protein] + NADP+ <=> 3-Oxodecanoyl-[acp] + NADPH (R04534, EC 1.1.1.100). Catalysed by 3-oxoacyl-[acyl-carrier protein] reductase: Asbog_00590, Asbog_00930, Asbog_02045, Asbog_02696.
(15) (3R)-3-Hydroxydecanoyl-[acyl-carrier protein] => trans-Dec-2-enoyl-[acp]. (3R)-3-Hydroxydecanoyl-[acyl-carrier protein] <=> trans-Dec-2-enoyl-[acp] + H2O (R04535, EC 4.2.1.59). Catalysed by 3-hydroxyacyl-[acyl-carrier-protein] dehydratase: fabZ.
(16) trans-Dec-2-enoyl-[acp] => Decanoyl-[acp]. Decanoyl-[acp] + NAD+ <=> trans-Dec-2-enoyl-[acp] + NADH + H+ (R04961, EC 1.3.1.9). Catalysed by enoyl-[acyl-carrier protein] reductase I: Asbog_01673; enoyl-[acyl-carrier protein] reductase II: Asbog_01162. Alternatively: Decanoyl-[acp] + NADP+ <=> trans-Dec-2-enoyl-[acp] + NADPH + H+ (R04962, EC 1.3.1.10). Catalysed by enoyl-[acyl-carrier protein] reductase I: Asbog_01673.
(17) Decanoyl-[acp] + Malonyl-[acyl-carrier protein] => 3-Oxododecanoyl-[acp]. Decanoyl-[acp] + Malonyl-[acyl-carrier protein] <=> 3-Oxododecanoyl-[acp] + CO2 + Acyl-carrier protein (R04963, EC 2.3.1.179). Catalysed by 3-oxoacyl-[acyl-carrier-protein] synthase II: fabF.
(18) 3-Oxododecanoyl-[acp] => (3R)-3-Hydroxydodecanoyl-[acyl-carrier protein]. (3R)-3-Hydroxydodecanoyl-[acyl-carrier protein] + NADP+ <=> 3-Oxododecanoyl-[acp] + NADPH + H+ (R04964, EC 1.1.1.100). Catalysed by 3-oxoacyl-[acyl-carrier protein] reductase: Asbog_00590, Asbog_00930, Asbog_02045, Asbog_02696.
(19) (3R)-3-Hydroxydodecanoyl-[acyl-carrier protein] => trans-Dodec-2-enoyl-[acp]. (3R)-3-Hydroxydodecanoyl-[acyl-carrier protein] <=> trans-Dodec-2-enoyl-[acp] + H2O (R04965, EC 4.2.1.59). Catalysed by 3-hydroxyacyl-[acyl-carrier-protein] dehydratase: fabZ.
(20) trans-Dodec-2-enoyl-[acp] => Dodecanoyl-[acyl-carrier protein]. Dodecanoyl-[acyl-carrier protein] + NAD+ <=> trans-Dodec-2-enoyl-[acp] + NADH + H+ (R04724, EC 1.3.1.9). Catalysed by enoyl-[acyl-carrier protein] reductase I: Asbog_01673; enoyl-[acyl-carrier protein] reductase II: Asbog_01162. Alternatively: Dodecanoyl-[acyl-carrier protein] + NADP+ <=> trans-Dodec-2-enoyl-[acp] + NADPH + H+ (R04725, EC 1.3.1.10). Catalysed by enoyl-[acyl-carrier protein] reductase I: Asbog_01673.
(21) Dodecanoyl-[acyl-carrier protein] + Malonyl-[acyl-carrier protein] => 3-Oxotetradecanoyl-[acp]. Dodecanoyl-[acyl-carrier protein] + Malonyl-[acyl-carrier protein] <=> 3-Oxotetradecanoyl-[acp] + CO2 + Acyl-carrier protein (R04726, EC 2.3.1.179). Catalysed by 3-oxoacyl-[acyl-carrier-protein] synthase II: fabF.
(22) 3-Oxotetradecanoyl-[acp] => (3R)-3-Hydroxytetradecanoyl-[acyl-carrier protein]. (3R)-3-Hydroxytetradecanoyl-[acyl-carrier protein] + NADP+ <=> 3-Oxotetradecanoyl-[acp] + NADPH + H+ (R04566, EC 1.1.1.100). Catalysed by 3-oxoacyl-[acyl-carrier protein] reductase: Asbog_00590, Asbog_00930, Asbog_02045, Asbog_02696.
(23) (3R)-3-Hydroxytetradecanoyl-[acyl-carrier protein] => trans-Tetradec-2-enoyl-[acp]. (3R)-3-Hydroxytetradecanoyl-[acyl-carrier protein] <=> trans-Tetradec-2-enoyl-[acp] + H2O (R04568, EC 4.2.1.59). Catalysed by 3-hydroxyacyl-[acyl-carrier-protein] dehydratase: fabZ.
(24) trans-Tetradec-2-enoyl-[acp] => Tetradecanoyl-[acp]. Tetradecanoyl-[acp] + NAD+ <=> trans-Tetradec-2-enoyl-[acp] + NADH + H+ (R04966, EC 1.3.1.9). Catalysed by enoyl-[acyl-carrier protein] reductase I: Asbog_01673; enoyl-[acyl-carrier protein] reductase II: Asbog_01162. Alternatively: Tetradecanoyl-[acp] + NADP+ <=> trans-Tetradec-2-enoyl-[acp] + NADPH + H+ (R04967, EC 1.3.1.10). Catalysed by enoyl-[acyl-carrier protein] reductase I: Asbog_01673.
(25) Tetradecanoyl-[acp] + Malonyl-[acyl-carrier protein] => 3-Oxohexadecanoyl-[acp]. Tetradecanoyl-[acp] + Malonyl-[acyl-carrier protein] <=> 3-Oxohexadecanoyl-[acp] + CO2 + Acyl-carrier protein (R04968, EC 2.3.1.179). Catalysed by 3-oxoacyl-[acyl-carrier-protein] synthase II: fabF.
(26) 3-Oxohexadecanoyl-[acp] => (3R)-3-Hydroxypalmitoyl-[acyl-carrier protein]. (3R)-3-Hydroxypalmitoyl-[acyl-carrier protein] + NADP+ <=> 3-Oxohexadecanoyl-[acp] + NADPH + H+ (R04543, EC 1.1.1.100). Catalysed by 3-oxoacyl-[acyl-carrier protein] reductase: Asbog_00590, Asbog_00930, Asbog_02045, Asbog_02696.
(27) (3R)-3-Hydroxypalmitoyl-[acyl-carrier protein] => trans-Hexadec-2-enoyl-[acp]. (3R)-3-Hydroxypalmitoyl-[acyl-carrier protein] <=> trans-Hexadec-2-enoyl-[acp] + H2O (R04544, EC 4.2.1.59). Catalysed by 3-hydroxyacyl-[acyl-carrier-protein] dehydratase: fabZ.
(28) trans-Hexadec-2-enoyl-[acp] => Hexadecanoyl-[acp]. Hexadecanoyl-[acp] + NAD+ <=> trans-Hexadec-2-enoyl-[acp] + NADH + H+ (R04969, EC 1.3.1.9). Catalysed by enoyl-[acyl-carrier protein] reductase I: Asbog_01673; enoyl-[acyl-carrier protein] reductase II: Asbog_01162. Alternatively: Hexadecanoyl-[acp] + NADP+ <=> trans-Hexadec-2-enoyl-[acp] + NADPH + H+ (R04970, EC 1.3.1.10). Catalysed by enoyl-[acyl-carrier protein] reductase I: Asbog_01673.

Fatty acid biosynthesis, initiation (module M00082, complete in this genome):
(1) Acetyl-CoA => Malonyl-CoA. ATP + Acetyl-CoA + HCO3- <=> ADP + Orthophosphate + Malonyl-CoA (R00742, EC 6.4.1.2). Catalysed by acetyl-CoA carboxylase, biotin carboxylase subunit: accC (Asbog_02095); acetyl-CoA carboxylase carboxyl transferase subunit alpha: accA (Asbog_01909); acetyl-CoA carboxylase carboxyl transferase subunit beta: accD (Asbog_00098); acetyl-CoA carboxylase biotin carboxyl carrier protein: bccP (Asbog_02096).
(2) Malonyl-CoA => Malonyl-[acyl-carrier protein]. Malonyl-CoA + Acyl-carrier protein <=> CoA + Malonyl-[acyl-carrier protein] (R01626, EC 2.3.1.39). Catalysed by [acyl-carrier-protein] S-malonyltransferase: fabD (Asbog_00929).
(3) From the substrate of step 1: Acetyl-CoA => Acetyl-[acyl-carrier protein]. Reaction R01624. No gene is listed for this step.
(4) Acetyl-[acyl-carrier protein] + Malonyl-[acyl-carrier protein] => Acetoacetyl-[acp]. Reaction R04355 (fabF), as in step 1 of module M00083.
Alternative to steps 3-4: Acetyl-CoA + Malonyl-[acyl-carrier protein] => Acetoacetyl-[acp]. Acetyl-CoA + Malonyl-[acyl-carrier protein] <=> Acetoacetyl-[acp] + CoA + CO2 (R10707, EC 2.3.1.180). Catalysed by 3-oxoacyl-[acyl-carrier-protein] synthase III: fabH (Asbog_01069).

Further reactions:
Hexadecanoyl-[acp] => 3-Oxostearoyl-[acp]. Hexadecanoyl-[acp] + Malonyl-[acyl-carrier protein] <=> 3-Oxostearoyl-[acp] + Acyl-carrier protein + CO2 (R07762, EC 2.3.1.179). Catalysed by 3-oxoacyl-[acyl-carrier-protein] synthase II: fabF.
3-Oxostearoyl-[acp] => (3R)-3-Hydroxyoctadecanoyl-[acyl-carrier protein]. 3-Oxostearoyl-[acp] + NADPH + H+ <=> (3R)-3-Hydroxyoctadecanoyl-[acyl-carrier protein] + NADP+ (R07763, EC 1.1.1.100). Catalysed by 3-oxoacyl-[acyl-carrier protein] reductase: Asbog_00590, Asbog_00930, Asbog_02045, Asbog_02696.
(3R)-3-Hydroxyoctadecanoyl-[acyl-carrier protein] => (2E)-Octadecenoyl-[acp]. (3R)-3-Hydroxyoctadecanoyl-[acyl-carrier protein] <=> (2E)-Octadecenoyl-[acp] + H2O (R07764, EC 2.3.1.-, 4.2.1.-). Catalysed by 3-hydroxyacyl-[acyl-carrier-protein] dehydratase: fabZ.
(2E)-Octadecenoyl-[acp] => Octadecanoyl-[acyl-carrier protein]. (2E)-Octadecenoyl-[acp] + NADH + H+ <=> Octadecanoyl-[acyl-carrier protein] + NAD+ (R07765, EC 1.3.1.9). Catalysed by enoyl-[acyl-carrier protein] reductase I: Asbog_01673; enoyl-[acyl-carrier protein] reductase II: Asbog_01162.

Modules complete in this genome:
Fatty acid biosynthesis, initiation (M00082)
Fatty acid biosynthesis, elongation (M00083)
